# Biosynthesis of secondary metabolites - Tsuneonella dongtanensis (part 3 of 3)
KEGG pathway ado01110
Organism: Tsuneonella dongtanensis (Prokaryotes > Bacteria > Alphaproteobacteria > Tsuneonella)
Derived from the reference map by orthology, which does not show that the pathway is active here.

Further reactions
1,2-Diacyl-sn-glycerol <=> Phosphatidate. ATP + 1,2-Diacyl-sn-glycerol <=> ADP + Phosphatidate (R02240, EC 2.7.1.107). Catalysed by diacylglycerol kinase (ATP): dgkA (A6F68_01479); diacylglycerol kinase (ATP): dagK (A6F68_02863).
Links Triacylglycerol and 1,2-Diacyl-sn-glycerol. Triacylglycerol + CoA <=> 1,2-Diacyl-sn-glycerol + Acyl-CoA (R02251, EC 2.3.1.20). Catalysed by wax synthase / diacylglycerol O-acyltransferase: A6F68_02852.
ADP <=> ATP. ATP + NDP <=> ADP + Nucleoside triphosphate (R00331, EC 2.7.4.6). Catalysed by nucleoside-diphosphate kinase: ndk (A6F68_01771).
L-Glutamate 5-semialdehyde <=> L-Glutamyl 5-phosphate. L-Glutamate 5-semialdehyde + Orthophosphate + NADP+ <=> L-Glutamyl 5-phosphate + NADPH + H+ (R03313, EC 1.2.1.41). Catalysed by glutamate-5-semialdehyde dehydrogenase: proA_2 (A6F68_00435).
N-Acetyl-L-glutamate 5-semialdehyde <=> N-Acetyl-L-glutamate 5-phosphate. N-Acetyl-L-glutamate 5-semialdehyde + Orthophosphate + NADP+ <=> N-Acetyl-L-glutamate 5-phosphate + NADPH + H+ (R03443, EC 1.2.1.38). Catalysed by N-acetyl-gamma-glutamyl-phosphate reductase: argC (A6F68_01476).
L-Ornithine <=> Putrescine. L-Ornithine <=> Putrescine + CO2 (R00670, EC 4.1.1.17). Catalysed by ornithine decarboxylase: ldc (A6F68_01865).
sn-Glycerol 3-phosphate <=> Glycerone phosphate. sn-Glycerol 3-phosphate + NAD+ <=> Glycerone phosphate + NADH + H+ (R00842, EC 1.1.1.94). Catalysed by glycerol-3-phosphate dehydrogenase (NAD(P)+): gpsA (A6F68_02484).
sn-Glycerol 3-phosphate <=> Glycerone phosphate. sn-Glycerol 3-phosphate + NADP+ <=> Glycerone phosphate + NADPH + H+ (R00844, EC 1.1.1.94). Catalysed by glycerol-3-phosphate dehydrogenase (NAD(P)+): gpsA.
sn-Glycerol 3-phosphate <=> Glycerone phosphate. sn-Glycerol 3-phosphate + FAD <=> Glycerone phosphate + FADH2 (R00848, EC 1.1.5.3). Catalysed by glycerol-3-phosphate dehydrogenase: glpD (A6F68_00069).
sn-Glycerol 3-phosphate <=> 1-Acyl-sn-glycerol 3-phosphate. Acyl phosphate + sn-Glycerol 3-phosphate <=> 1-Acyl-sn-glycerol 3-phosphate + Orthophosphate (R12241, EC 2.3.1.275). Catalysed by acyl phosphate:glycerol-3-phosphate acyltransferase: plsY (A6F68_01873).
D-Ribulose 5-phosphate <=> D-Xylulose 5-phosphate (R01529, EC 5.1.3.1). Catalysed by ribulose-phosphate 3-epimerase: rpe (A6F68_00665).
3-Methoxy-4-hydroxy-5-polyprenylbenzoate <=> 2-Polyprenyl-6-methoxyphenol. 3-Methoxy-4-hydroxy-5-polyprenylbenzoate <=> 2-Polyprenyl-6-methoxyphenol + CO2 (R08772, EC 4.1.1.130). Catalysed by 4-hydroxy-3-methoxy-5-polyprenylbenzoate decarboxylase: A6F68_02101.
2-Polyprenyl-6-methoxyphenol <=> 2-Polyprenyl-6-methoxy-1,4-benzoquinone. 2-Polyprenyl-6-methoxyphenol + Oxygen <=> 2-Polyprenyl-6-methoxy-1,4-benzoquinone + H2O (R08773, EC 1.14.13.-). Catalysed by 2-octaprenyl-6-methoxyphenol hydroxylase: ubiH.
2-Polyprenyl-6-methoxy-1,4-benzoquinone <=> 2-Polyprenyl-3-methyl-6-methoxy-1,4-benzoquinone. 2-Polyprenyl-6-methoxy-1,4-benzoquinone + S-Adenosyl-L-methionine <=> 2-Polyprenyl-3-methyl-6-methoxy-1,4-benzoquinone + S-Adenosyl-L-homocysteine (R08774). Catalysed by demethylmenaquinone methyltransferase / 2-methoxy-6-polyprenyl-1,4-benzoquinol methylase: ubiE_2.
2-Polyprenyl-3-methyl-6-methoxy-1,4-benzoquinone <=> 2-Polyprenyl-3-methyl-5-hydroxy-6-methoxy-1,4-benzoquinone. 2-Polyprenyl-3-methyl-6-methoxy-1,4-benzoquinone + Reduced acceptor + Oxygen <=> 2-Polyprenyl-3-methyl-5-hydroxy-6-methoxy-1,4-benzoquinone + Acceptor + H2O (R08775, EC 1.14.13.-). Catalysed by 3-demethoxyubiquinol 3-hydroxylase: coq7.
D-Fructose 1,6-bisphosphate <=> Glycerone phosphate + D-Glyceraldehyde 3-phosphate (R01068, EC 4.1.2.13). Catalysed by fructose-bisphosphate aldolase, class I: fda (A6F68_02044).
D-Glyceraldehyde 3-phosphate <=> Glycerone phosphate (R01015, EC 5.3.1.1). Catalysed by triosephosphate isomerase (TIM): tpiA (A6F68_02204).
D-Glyceraldehyde 3-phosphate <=> 3-Phospho-D-glyceroyl phosphate. D-Glyceraldehyde 3-phosphate + Orthophosphate + NAD+ <=> 3-Phospho-D-glyceroyl phosphate + NADH + H+ (R01061, EC 1.2.1.12). Catalysed by glyceraldehyde 3-phosphate dehydrogenase (phosphorylating): gapA (A6F68_02041).
D-Glyceraldehyde 3-phosphate + D-Fructose 6-phosphate <=> D-Erythrose 4-phosphate + D-Xylulose 5-phosphate. D-Fructose 6-phosphate + D-Glyceraldehyde 3-phosphate <=> D-Erythrose 4-phosphate + D-Xylulose 5-phosphate (R01067, EC 2.2.1.1). Catalysed by transketolase: tktA (A6F68_02040).
D-Glyceraldehyde 3-phosphate + Sedoheptulose 7-phosphate <=> D-Xylulose 5-phosphate + D-Ribose 5-phosphate. Sedoheptulose 7-phosphate + D-Glyceraldehyde 3-phosphate <=> D-Ribose 5-phosphate + D-Xylulose 5-phosphate (R01641, EC 2.2.1.1). Catalysed by transketolase: tktA.
D-Ribose 5-phosphate <=> 5-Phospho-alpha-D-ribose 1-diphosphate. ATP + D-Ribose 5-phosphate <=> AMP + 5-Phospho-alpha-D-ribose 1-diphosphate (R01049, EC 2.7.6.1). Catalysed by ribose-phosphate pyrophosphokinase: prs (A6F68_00587).
D-Ribose 5-phosphate <=> D-Ribulose 5-phosphate (R01056, EC 5.3.1.6). Catalysed by ribose 5-phosphate isomerase B: ywlF (A6F68_02128).
D-Glyceraldehyde 3-phosphate + Sedoheptulose 7-phosphate <=> D-Erythrose 4-phosphate + D-Fructose 6-phosphate. Sedoheptulose 7-phosphate + D-Glyceraldehyde 3-phosphate <=> D-Erythrose 4-phosphate + D-Fructose 6-phosphate (R08575, EC 2.2.1.2). Catalysed by transaldolase: tal (A6F68_01802).
D-Fructose 6-phosphate <=> D-Fructose 1,6-bisphosphate. D-Fructose 1,6-bisphosphate + H2O <=> D-Fructose 6-phosphate + Orthophosphate (R00762, EC 3.1.3.11). Catalysed by fructose-1,6-bisphosphatase II / sedoheptulose-1,7-bisphosphatase: glpX (A6F68_00590).
D-Fructose 6-phosphate <=> D-Fructose 1,6-bisphosphate. Diphosphate + D-Fructose 6-phosphate <=> Orthophosphate + D-Fructose 1,6-bisphosphate (R00764, EC 2.7.1.90). Catalysed by diphosphate-dependent phosphofructokinase: pfp (A6F68_01558).
2-Oxoadipate <=> Glutaryl-CoA. 2-Oxoadipate + CoA + NAD+ <=> Glutaryl-CoA + CO2 + NADH + H+ (R01933, EC 1.2.1.-). Catalysed by dihydrolipoyl dehydrogenase: lpd3, lpd; 2-oxoglutarate dehydrogenase E2 component (dihydrolipoamide succinyltransferase): sucB.
Glutaryl-CoA <=> Crotonoyl-CoA. Glutaryl-CoA + Electron-transferring flavoprotein <=> Crotonoyl-CoA + Reduced electron-transferring flavoprotein + CO2 (R02488, EC 1.3.8.6). Catalysed by glutaryl-CoA dehydrogenase: acdA_3 (A6F68_02488).
Indole <=> L-Tryptophan. L-Serine + Indole <=> L-Tryptophan + H2O (R00674, EC 4.2.1.20). Catalysed by tryptophan synthase alpha chain: trpA; tryptophan synthase beta chain: trpB.
L-Arginine <=> L-Citrulline. L-Arginine + H2O <=> L-Citrulline + Ammonia (R00552, EC 3.5.3.6). Catalysed by arginine deiminase: arcA (A6F68_02698).
Agmatine <=> N-Carbamoylputrescine. Agmatine + H2O <=> N-Carbamoylputrescine + Ammonia (R01416, EC 3.5.3.12). Catalysed by agmatine deiminase: aguA (A6F68_00363).
Agmatine <=> N1-[(S)-3-amino-3-carboxypropyl]agmatine. N1-[(S)-3-amino-3-carboxypropyl]agmatine + NADP+ + H2O <=> Agmatine + L-Aspartate 4-semialdehyde + NADPH + H+ (R13291, EC 1.5.1.55). Catalysed by carboxyaminopropylagmatine dehydrogenase: A6F68_01863.
N1-[(S)-3-amino-3-carboxypropyl]agmatine <=> N1-(3-Aminopropyl)agmatine. N1-[(S)-3-amino-3-carboxypropyl]agmatine <=> N1-(3-Aminopropyl)agmatine + CO2 (R13284, EC 4.1.1.127). Catalysed by carboxyaminopropylagmatine decarboxylase: nspC (A6F68_01864).
Propanoyl-CoA <=> (S)-Methylmalonyl-CoA. ATP + Propanoyl-CoA + HCO3- <=> ADP + Orthophosphate + (S)-Methylmalonyl-CoA (R01859, EC 6.4.1.3). Catalysed by propionyl-CoA carboxylase alpha subunit: accA1_1 (A6F68_01895); propionyl-CoA carboxylase beta subunit: accD5 (A6F68_01886).
Prephenate <=> 3-(4-Hydroxyphenyl)pyruvate. Prephenate + NAD+ <=> 3-(4-Hydroxyphenyl)pyruvate + CO2 + NADH + H+ (R01728, EC 1.3.1.12). Catalysed by cyclohexadieny/prephenate dehydrogenase: tyrA_1.
Isocitrate <=> Oxalosuccinate. Isocitrate + NADP+ <=> Oxalosuccinate + NADPH + H+ (R01899, EC 1.1.1.42). Catalysed by isocitrate dehydrogenase: icd (A6F68_01373).
Oxalosuccinate <=> 2-Oxoglutarate. Oxalosuccinate <=> 2-Oxoglutarate + CO2 (R00268, EC 1.1.1.42). Catalysed by isocitrate dehydrogenase: icd.
(S)-Malate <=> Fumarate. (S)-Malate <=> Fumarate + H2O (R01082, EC 4.2.1.2). Catalysed by fumarate hydratase, class I: fumB (A6F68_00501); fumarate hydratase, class II: fumC (A6F68_01533).
D-Glucose 1-phosphate <=> alpha-D-Glucose 6-phosphate (R00959, EC 5.4.2.2). Catalysed by phosphoglucomutase: pgm (A6F68_02509).
alpha-D-Glucose 6-phosphate <=> beta-D-Glucose 6-phosphate (R02739, EC 5.3.1.9). Catalysed by glucose-6-phosphate isomerase: pgi (A6F68_01880).
beta-D-Glucose 6-phosphate <=> D-Glucono-1,5-lactone 6-phosphate. beta-D-Glucose 6-phosphate + NADP+ <=> D-Glucono-1,5-lactone 6-phosphate + NADPH + H+ (R02736, EC 1.1.1.363, 1.1.1.49). Catalysed by glucose-6-phosphate 1-dehydrogenase: zwf (A6F68_00981).
D-Glucono-1,5-lactone 6-phosphate <=> 6-Phospho-D-gluconate. D-Glucono-1,5-lactone 6-phosphate + H2O <=> 6-Phospho-D-gluconate (R02035, EC 3.1.1.31). Catalysed by 6-phosphogluconolactonase: pgl (A6F68_02794).
beta-D-Glucose 6-phosphate <=> D-Glucono-1,5-lactone 6-phosphate. beta-D-Glucose 6-phosphate + NAD+ <=> D-Glucono-1,5-lactone 6-phosphate + NADH + H+ (R10907, EC 1.1.1.363). Catalysed by glucose-6-phosphate 1-dehydrogenase: zwf.
alpha-D-Glucose 6-phosphate <=> beta-D-Fructose 6-phosphate (R02740, EC 5.3.1.9). Catalysed by glucose-6-phosphate isomerase: pgi.
alpha-D-Glucose 6-phosphate <=> D-Fructose 6-phosphate (R13199, EC 5.3.1.9). Catalysed by glucose-6-phosphate isomerase: pgi.
D-Glucose 1-phosphate <=> D-Glucose 6-phosphate (R08639, EC 5.4.2.2). Catalysed by phosphoglucomutase: pgm.
D-Glucose 6-phosphate <=> D-Glucose. ATP + D-Glucose <=> ADP + D-Glucose 6-phosphate (R00299, EC 2.7.1.2). Catalysed by glucokinase: glk (A6F68_00983).
D-Glucose 6-phosphate <=> D-Fructose 6-phosphate (R00771, EC 5.3.1.9). Catalysed by glucose-6-phosphate isomerase: pgi.
1D-myo-Inositol 3-phosphate <=> myo-Inositol. 1D-myo-Inositol 3-phosphate + H2O <=> myo-Inositol + Orthophosphate (R01187, EC 3.1.3.25). Catalysed by myo-inositol-1(or 4)-monophosphatase: suhB_1 (A6F68_00634), suhB_3 (A6F68_02051).
Starch <=> D-Glucose 1-phosphate. Starch + Orthophosphate <=> Amylose + D-Glucose 1-phosphate (R02111, EC 2.4.1.1). Catalysed by glycogen phosphorylase: malP (A6F68_02513); 4-alpha-glucanotransferase: malQ (A6F68_02514).
L-Homoserine <=> O-Succinyl-L-homoserine. Succinyl-CoA + L-Homoserine <=> CoA + O-Succinyl-L-homoserine (R01777, EC 2.3.1.46). Catalysed by homoserine O-acetyltransferase/O-succinyltransferase: metX (A6F68_00752).
Succinate <=> Succinyl-CoA. ATP + Succinate + CoA <=> ADP + Orthophosphate + Succinyl-CoA (R00405, EC 6.2.1.5). Catalysed by succinyl-CoA synthetase alpha subunit: sucD (A6F68_01316); succinyl-CoA synthetase beta subunit: sucC (A6F68_00635).
Succinate <=> Fumarate. Quinone + Succinate <=> Hydroquinone + Fumarate (R02164, EC 1.3.5.1). Catalysed by succinate dehydrogenase flavoprotein subunit: sdhA (A6F68_01943); succinate dehydrogenase iron-sulfur subunit: sdhB (A6F68_02269); succinate dehydrogenase cytochrome b subunit: sdhC (A6F68_01941); succinate dehydrogenase membrane anchor subunit: A6F68_01942.
L-Threonine <=> Glycine. L-Threonine <=> Glycine + Acetaldehyde (R00751, EC 4.1.2.48). Catalysed by threonine aldolase: ltaE (A6F68_00618).
L-Threonine <=> 2-Oxobutanoate. L-Threonine <=> 2-Oxobutanoate + Ammonia (R00996, EC 4.3.1.19). Catalysed by threonine dehydratase: tdcB, psdht.
Links Echinenone and 3'-Hydroxyechinenone. Echinenone + 2 Reduced ferredoxin + H+ + Oxygen <=> 3'-Hydroxyechinenone + 2 Oxidized ferredoxin + H2O (R07561, EC 1.14.15.24). Catalysed by beta-carotene 3-hydroxylase: A6F68_01016.
Links 3'-Hydroxyechinenone and Adonixanthin. 3'-Hydroxyechinenone + 2 Reduced ferredoxin + H+ + Oxygen <=> Adonixanthin + 2 Oxidized ferredoxin + H2O (R07569, EC 1.14.15.24). Catalysed by beta-carotene 3-hydroxylase: A6F68_01016.
Echinenone <=> 3-Hydroxyechinenone. Echinenone + 2 Reduced ferredoxin + H+ + Oxygen <=> 3-Hydroxyechinenone + 2 Oxidized ferredoxin + H2O (R07562, EC 1.14.15.24). Catalysed by beta-carotene 3-hydroxylase: A6F68_01016.
3-Hydroxyechinenone <=> Adonixanthin. 3-Hydroxyechinenone + 2 Reduced ferredoxin + H+ + Oxygen <=> Adonixanthin + 2 Oxidized ferredoxin + H2O (R07570, EC 1.14.15.24). Catalysed by beta-carotene 3-hydroxylase: A6F68_01016.
Penicillin <=> Penicilloic acid. Penicillin + H2O <=> Penicilloic acid (R06363, EC 3.5.2.6). Catalysed by beta-lactamase class A: per1 (A6F68_00186), A6F68_01178.
Fe-coproporphyrin III <=> Coproporphyrin III. Fe-coproporphyrin III + 2 H+ <=> Coproporphyrin III + Fe2+ (R11329, EC 4.99.1.9). Catalysed by protoporphyrin/coproporphyrin ferrochelatase: hemH.
Aminofructose 6-phosphate <=> Iminoerythrose 4-phosphate. Aminofructose 6-phosphate + D-Ribose 5-phosphate <=> Iminoerythrose 4-phosphate + Sedoheptulose 7-phosphate (R06590, EC 2.2.1.1). Catalysed by transketolase: tktA.
AMP <=> ADP. ATP + AMP <=> 2 ADP (R00127, EC 2.7.4.3). Catalysed by adenylate kinase: adk (A6F68_01299).
IMP <=> 1-(5'-Phosphoribosyl)-5-formamido-4-imidazolecarboxamide. IMP + H2O <=> 1-(5'-Phosphoribosyl)-5-formamido-4-imidazolecarboxamide (R01127, EC 3.5.4.10). Catalysed by phosphoribosylaminoimidazolecarboxamide formyltransferase / IMP cyclohydrolase: purH (A6F68_00663).
IMP <=> Xanthosine 5'-phosphate. IMP + NAD+ + H2O <=> Xanthosine 5'-phosphate + NADH + H+ (R01130, EC 1.1.1.205). Catalysed by IMP dehydrogenase: guaB_2 (A6F68_01956).
Xanthosine 5'-phosphate <=> Xanthosine. Xanthosine 5'-phosphate + H2O <=> Xanthosine + Orthophosphate (R02719, EC 3.1.3.5). Catalysed by 5'-nucleotidase: yhcR (A6F68_00721); 5'/3'-nucleotidase: surE (A6F68_02475).
L-Asparagine <=> L-Aspartate. L-Asparagine + H2O <=> L-Aspartate + Ammonia (R00485, EC 3.5.1.1). Catalysed by L-asparaginase: ansA (A6F68_01560); L-asparaginase / beta-aspartyl-peptidase: iaaA (A6F68_01177).
Sulfate <=> Adenylyl sulfate. ATP + Sulfate <=> Diphosphate + Adenylyl sulfate (R00529, EC 2.7.7.4). Catalysed by bifunctional enzyme CysN/CysC: cysNC (A6F68_02516); sulfate adenylyltransferase subunit 2: cysD (A6F68_02515).
L-Asparagine <=> L-Aspartate. ATP + L-Aspartate + L-Glutamine + H2O <=> AMP + Diphosphate + L-Asparagine + L-Glutamate (R00578, EC 6.3.5.4). Catalysed by asparagine synthase (glutamine-hydrolysing): A6F68_00886, asnB (A6F68_02273).
Ethanol <=> Acetaldehyde. Ethanol + NADP+ <=> Acetaldehyde + NADPH + H+ (R00746, EC 1.1.1.2). Catalysed by alcohol dehydrogenase (NADP+): adhC2 (A6F68_01409).
Ethanol <=> Acetaldehyde. Ethanol + NAD+ <=> Acetaldehyde + NADH + H+ (R00754, EC 1.1.1.1). Catalysed by S-(hydroxymethyl)glutathione dehydrogenase / alcohol dehydrogenase: flhA (A6F68_00167), adhD (A6F68_01656).
5-Phosphoribosylamine <=> 5-Phospho-alpha-D-ribose 1-diphosphate. 5-Phosphoribosylamine + Diphosphate + L-Glutamate <=> L-Glutamine + 5-Phospho-alpha-D-ribose 1-diphosphate + H2O (R01072, EC 2.4.2.14). Catalysed by amidophosphoribosyltransferase: purF (A6F68_01969).
L-Leucine <=> 4-Methyl-2-oxopentanoate. L-Leucine + H2O + NAD+ <=> 4-Methyl-2-oxopentanoate + Ammonia + NADH + H+ (R01088, EC 1.4.1.9). Catalysed by leucine dehydrogenase: ldh.
L-Leucine <=> 4-Methyl-2-oxopentanoate. L-Leucine + 2-Oxoglutarate <=> 4-Methyl-2-oxopentanoate + L-Glutamate (R01090, EC 2.6.1.42). Catalysed by branched-chain amino acid aminotransferase: ilvE.
Butanoyl-CoA <=> Crotonoyl-CoA. Butanoyl-CoA + FAD <=> FADH2 + Crotonoyl-CoA (R01175, EC 1.3.8.7). Catalysed by acyl-CoA dehydrogenase: mmgC_2 (A6F68_01119), acrC_3 (A6F68_01657), acd_1 (A6F68_01660), A6F68_02196, acrC_4 (A6F68_02335), bbsG (A6F68_02492).
alpha-D-Glucose <=> beta-D-Glucose (R01602, EC 5.1.3.3). Catalysed by aldose 1-epimerase: mro (A6F68_00794).
beta-D-Glucose <=> beta-D-Glucose 6-phosphate. ATP + beta-D-Glucose <=> ADP + beta-D-Glucose 6-phosphate (R01600, EC 2.7.1.2). Catalysed by glucokinase: glk.
Apo-[acyl-carrier protein] <=> Acyl-carrier protein. CoA + Apo-[acyl-carrier protein] <=> Adenosine 3',5'-bisphosphate + Acyl-carrier protein (R01625, EC 2.7.8.7). Catalysed by holo-[acyl-carrier protein] synthase: acpS (A6F68_01623).
alpha-D-Glucose <=> alpha-D-Glucose 6-phosphate. ATP + alpha-D-Glucose <=> ADP + alpha-D-Glucose 6-phosphate (R01786, EC 2.7.1.2). Catalysed by glucokinase: glk.
N-Acetylornithine <=> N-Acetyl-L-glutamate 5-semialdehyde. N-Acetylornithine + 2-Oxoglutarate <=> N-Acetyl-L-glutamate 5-semialdehyde + L-Glutamate (R02283, EC 2.6.1.11). Catalysed by acetylornithine/N-succinyldiaminopimelate aminotransferase: argD (A6F68_00284).
Prunasin <=> Mandelonitrile. Prunasin + H2O <=> Mandelonitrile + D-Glucose (R02558, EC 3.2.1.21). Catalysed by beta-glucosidase: bglX_2.
Long-chain alcohol <=> Wax ester. Long-chain acyl-CoA + Long-chain alcohol <=> CoA + Wax ester (R13459, EC 2.3.1.75). Catalysed by wax synthase / diacylglycerol O-acyltransferase: A6F68_02852.
Prunasin <=> Amygdalin. Prunasin + D-Glucose <=> Amygdalin + H2O (R02985, EC 3.2.1.21). Catalysed by beta-glucosidase: bglX_2.
(S)-3-Hydroxybutanoyl-CoA <=> Crotonoyl-CoA. (S)-3-Hydroxybutanoyl-CoA <=> Crotonoyl-CoA + H2O (R03026, EC 4.2.1.17). Catalysed by enoyl-CoA hydratase: echA8_3 (A6F68_02808).
(S)-2-Methylbutanoyl-CoA <=> 2-Methylbut-2-enoyl-CoA. (S)-2-Methylbutanoyl-CoA + Acceptor <=> 2-Methylbut-2-enoyl-CoA + Reduced acceptor (R03172, EC 1.3.8.7). Catalysed by acyl-CoA dehydrogenase: mmgC_2, acrC_3, acd_1, A6F68_02196, acrC_4, bbsG.
Links (S)-2-Methylbutanoyl-CoA and CoA. (S)-2-Methylbutanoyl-CoA + Enzyme N6-(dihydrolipoyl)lysine <=> CoA + [Dihydrolipoyllysine-residue (2-methylpropanoyl)transferase] S-(2-methylbutanoyl)dihydrolipoyllysine (R03174, EC 2.3.1.168). Catalysed by 2-oxoisovalerate dehydrogenase E2 component (dihydrolipoyl transacylase): bkdB (A6F68_02032).
5-Phosphoribosylamine <=> 5'-Phosphoribosylglycinamide. ATP + 5-Phosphoribosylamine + Glycine <=> ADP + Orthophosphate + 5'-Phosphoribosylglycinamide (R04144, EC 6.3.4.13). Catalysed by phosphoribosylamine---glycine ligase: purD (A6F68_00538).
5'-Phosphoribosylglycinamide <=> 5'-Phosphoribosyl-N-formylglycinamide. 10-Formyltetrahydrofolate + 5'-Phosphoribosylglycinamide <=> Tetrahydrofolate + 5'-Phosphoribosyl-N-formylglycinamide (R04325, EC 2.1.2.2). Catalysed by phosphoribosylglycinamide formyltransferase 1: purN (A6F68_01775).
5'-Phosphoribosyl-N-formylglycinamide <=> 2-(Formamido)-N1-(5'-phosphoribosyl)acetamidine. ATP + 5'-Phosphoribosyl-N-formylglycinamide + L-Glutamine + H2O <=> ADP + Orthophosphate + 2-(Formamido)-N1-(5'-phosphoribosyl)acetamidine + L-Glutamate (R04463, EC 6.3.5.3). Catalysed by phosphoribosylformylglycinamidine synthase subunit PurS: A6F68_02866; phosphoribosylformylglycinamidine synthase subunit PurQ / glutaminase: purQ; phosphoribosylformylglycinamidine synthase subunit PurL: purL (A6F68_02104).
2-(Formamido)-N1-(5'-phosphoribosyl)acetamidine <=> Aminoimidazole ribotide. ATP + 2-(Formamido)-N1-(5'-phosphoribosyl)acetamidine <=> ADP + Orthophosphate + Aminoimidazole ribotide (R04208, EC 6.3.3.1). Catalysed by phosphoribosylformylglycinamidine cyclo-ligase: purM (A6F68_01776).
Aminoimidazole ribotide <=> 5-Carboxyamino-1-(5-phospho-D-ribosyl)imidazole. ATP + Aminoimidazole ribotide + HCO3- <=> ADP + Orthophosphate + 5-Carboxyamino-1-(5-phospho-D-ribosyl)imidazole (R07404, EC 6.3.4.18). Catalysed by 5-(carboxyamino)imidazole ribonucleotide synthase: purK (A6F68_00626).
5-Carboxyamino-1-(5-phospho-D-ribosyl)imidazole <=> 1-(5-Phospho-D-ribosyl)-5-amino-4-imidazolecarboxylate (R07405, EC 5.4.99.18). Catalysed by 5-(carboxyamino)imidazole ribonucleotide mutase: purE (A6F68_00625).
1-(5-Phospho-D-ribosyl)-5-amino-4-imidazolecarboxylate <=> 1-(5'-Phosphoribosyl)-5-amino-4-(N-succinocarboxamide)-imidazole. ATP + 1-(5-Phospho-D-ribosyl)-5-amino-4-imidazolecarboxylate + L-Aspartate <=> ADP + Orthophosphate + 1-(5'-Phosphoribosyl)-5-amino-4-(N-succinocarboxamide)-imidazole (R04591, EC 6.3.2.6). Catalysed by phosphoribosylaminoimidazole-succinocarboxamide synthase: purC (A6F68_02862).
1-(5'-Phosphoribosyl)-5-amino-4-(N-succinocarboxamide)-imidazole <=> 1-(5'-Phosphoribosyl)-5-amino-4-imidazolecarboxamide. 1-(5'-Phosphoribosyl)-5-amino-4-(N-succinocarboxamide)-imidazole <=> Fumarate + 1-(5'-Phosphoribosyl)-5-amino-4-imidazolecarboxamide (R04559, EC 4.3.2.2). Catalysed by adenylosuccinate lyase: purB (A6F68_01397).
1-(5'-Phosphoribosyl)-5-amino-4-imidazolecarboxamide <=> 1-(5'-Phosphoribosyl)-5-formamido-4-imidazolecarboxamide. 10-Formyltetrahydrofolate + 1-(5'-Phosphoribosyl)-5-amino-4-imidazolecarboxamide <=> Tetrahydrofolate + 1-(5'-Phosphoribosyl)-5-formamido-4-imidazolecarboxamide (R04560, EC 2.1.2.3). Catalysed by phosphoribosylaminoimidazolecarboxamide formyltransferase / IMP cyclohydrolase: purH.
5'-Phosphoribosylglycinamide <=> 5'-Phosphoribosyl-N-formylglycinamide. Formate + ATP + 5'-Phosphoribosylglycinamide <=> ADP + Orthophosphate + 5'-Phosphoribosyl-N-formylglycinamide (R06974, EC 6.3.1.21). Catalysed by phosphoribosylglycinamide formyltransferase 2: purT (A6F68_00775).
(2S,3S)-3-Hydroxy-2-methylbutanoyl-CoA <=> 2-Methylbut-2-enoyl-CoA. (2S,3S)-3-Hydroxy-2-methylbutanoyl-CoA <=> 2-Methylbut-2-enoyl-CoA + H2O (R04204, EC 4.2.1.17). Catalysed by enoyl-CoA hydratase: echA8_3.
2-Octaprenyl-6-methoxy-1,4-benzoquinone <=> 2-Octaprenyl-3-methyl-6-methoxy-1,4-benzoquinone. 2-Octaprenyl-6-methoxy-1,4-benzoquinone + S-Adenosyl-L-methionine <=> 2-Octaprenyl-3-methyl-6-methoxy-1,4-benzoquinone + S-Adenosyl-L-homocysteine (R04990). Catalysed by demethylmenaquinone methyltransferase / 2-methoxy-6-polyprenyl-1,4-benzoquinol methylase: ubiE_2.
2-Octaprenyl-3-methyl-5-hydroxy-6-methoxy-1,4-benzoquinone <=> Ubiquinone-8. 2-Octaprenyl-3-methyl-5-hydroxy-6-methoxy-1,4-benzoquinone + S-Adenosyl-L-methionine <=> Ubiquinone-8 + S-Adenosyl-L-homocysteine (R05614, EC 2.1.1.64). Catalysed by 2-polyprenyl-6-hydroxyphenyl methylase / 3-demethylubiquinone-9 3-methyltransferase: ubiG.
Lathosterol <=> 7-Dehydrocholesterol. Lathosterol + 2 Ferrocytochrome b5 + Oxygen + 2 H+ <=> 7-Dehydrocholesterol + 2 Ferricytochrome b5 + 2 H2O (R07215, EC 1.14.19.20). Catalysed by Delta7-sterol 5-desaturase: A6F68_00557.
dTDP-6-deoxy-beta-L-talose <=> dTDP-L-rhamnose (R10279, EC 5.1.3.25). Catalysed by dTDP-L-rhamnose 4-epimerase: wbiB (A6F68_00421).
UDP-glucose <=> D-Glucose 1-phosphate. UTP + D-Glucose 1-phosphate <=> Diphosphate + UDP-glucose (R00289, EC 2.7.7.9). Catalysed by UTP--glucose-1-phosphate uridylyltransferase: gtaB (A6F68_00355).
(S)-3-Methyl-2-oxopentanoic acid + Enzyme N6-(lipoyl)lysine <=> [Dihydrolipoyllysine-residue (2-methylpropanoyl)transferase] S-(2-methylbutanoyl)dihydrolipoyllysine + CO2 (R04225, EC 1.2.4.4). Catalysed by 2-oxoisovalerate dehydrogenase E1 component subunit alpha: bkdA1 (A6F68_02030); 2-oxoisovalerate dehydrogenase E1 component subunit beta: bkdA2 (A6F68_02031).
Prephytoene diphosphate <=> all-trans-Phytoene + Diphosphate (R07270, EC 2.5.1.32). Catalysed by 15-cis-phytoene synthase: A6F68_02182, crtB.
Episterol + 2 Ferrocytochrome b5 + Oxygen + 2 H+ <=> 5,7,24(28)-Ergostatrienol + 2 Ferricytochrome b5 + 2 H2O (R07505). Catalysed by Delta7-sterol 5-desaturase: A6F68_00557.
Enzyme N6-(dihydrolipoyl)lysine + NAD+ <=> Enzyme N6-(lipoyl)lysine + NADH + H+ (R07618, EC 1.8.1.4). Catalysed by dihydrolipoyl dehydrogenase: lpd3, lpd.

Other genes on the map
ppdK (A6F68_02309): Pyruvate, phosphate dikinase [K01006; EC 2.7.9.1]
plsX (A6F68_01822): Phosphate acyltransferase [K03621; EC 2.3.1.274]
A6F68_00144: N-carbamoyl-D-amino acid hydrolase [K12251; EC 3.5.1.53]

Modules complete in this genome
Valine/isoleucine biosynthesis, pyruvate => valine / 2-oxobutanoate => isoleucine (M00019)
Cysteine biosynthesis, serine => cysteine (M00021)
Shikimate pathway, phosphoenolpyruvate + erythrose-4P => chorismate (M00022)
Tryptophan biosynthesis, chorismate => tryptophan (M00023)
Phenylalanine biosynthesis, chorismate => phenylpyruvate => phenylalanine (M00024)
Histidine biosynthesis, PRPP => histidine (M00026)
Tyrosine biosynthesis, chorismate => arogenate => tyrosine (M00040)
Glyoxylate cycle (M00012)
Threonine biosynthesis, aspartate => homoserine => threonine (M00018)
Lycopene biosynthesis, geranylgeranyl-PP => lycopene (M00097)
Leucine biosynthesis, 2-oxoisovalerate => 2-oxoisocaproate (M00432)
dTDP-L-Rha biosynthesis, Glc-1P => dTDP-L-Rha (M00793)
Zeaxanthin biosynthesis, lycopene => beta-carotene => zeaxanthin (M01045)
